# Base excision repair - Agathobacter rectalis M104/1
KEGG pathway era03410
Organism: Agathobacter rectalis M104/1 (Prokaryotes > Bacteria > Clostridia > Agathobacter)
The steps and any description are KEGG's general ones. This genome's genes are matched to them by orthology.
Class: Genetic Information Processing > Replication and repair

[Genes]
ERE_24990: 3-methyladenine DNA glycosylase/8-oxoguanine DNA glycosylase [K03660; EC 3.2.2.-, 4.2.99.18]
ERE_23010: Predicted EndoIII-related endonuclease [K10773; EC 3.2.2.-, 4.2.99.18]
ERE_16160: Uracil-DNA glycosylase [K03648; EC 3.2.2.27]
ERE_35270: Poly(ADP-ribose) polymerase catalytic domain. [K10798; EC 2.4.2.-]
ERE_33240: Uracil-DNA glycosylase [K21929; EC 3.2.2.27]
ERE_24560: exodeoxyribonuclease III [K01142; EC 3.1.11.2]
ERE_04050: Endonuclease IV [K01151; EC 3.1.21.2]
ERE_05480: DNA polymerase I [K02335; EC 2.7.7.7]
ERE_36350: Single-stranded DNA-specific exonuclease [K07462; EC 3.1.-.-]
ERE_18460: exonuclease RecJ [K07462; EC 3.1.-.-]
ERE_36110: NAD-dependent DNA ligase (contains BRCT domain type II) [K01972; EC 6.5.1.2]
ERE_30980: NAD-dependent DNA ligase (contains BRCT domain type II) [K01972; EC 6.5.1.2]
